AGORA2 Corynebacterium matruchotii ATCC 14266: Pyrimidine synthesis
Organism: Corynebacterium matruchotii ATCC 14266
8 reactions and 11 genes.

reaction | equation | compartment | EC | gene rule | PMID
CBPS: Carbamoyl-Phosphate Synthase (Glutamine-Hydrolysing) | 2 ATP + L-glutamine + Water + Bicarbonate => 2 ADP + Carbamoyl phosphate + L-glutamate + 2 proton + hydrogenphosphate | cytosol | 6.3.5.5 | carA [HMPREF0299_RS05975] and carB [HMPREF0299_RS05970] | -
ASPCT: aspartate carbamoyltransferase | L-aspartate + Carbamoyl phosphate => N-Carbamoyl-L-aspartate + proton + hydrogenphosphate | cytosol | 2.1.3.2 | HMPREF0299_RS05985 | -
DHORTS: Dihydroorotase | (S)-dihydroorotate + Water <=> N-Carbamoyl-L-aspartate + proton | cytosol | 3.5.2.3 | HMPREF0299_RS05980 | -
DHORD2: dihydoorotic acid dehydrogenase (quinone8) | (S)-dihydroorotate + Ubiquinone-8 => Orotate + Ubiquinol-8 | cytosol | 1.3.5.2 | HMPREF0299_RS05600 | -
OROTPT: Orotidine-5-phosphate pyrophosphate phosphoribosyltransferase | Orotate + 5-Phospho-alpha-D-ribose 1-diphosphate => Orotidine 5-phosphate + Diphosphate | cytosol | 2.4.2.10 | pyrE [HMPREF0299_RS04050] | -
OMPDC: Orotidine-5-Phosphate Decarboxylase | proton + Orotidine 5-phosphate => Carbon dioxide + UMP | cytosol | 4.1.1.23 | pyrF [HMPREF0299_RS05965] | -
DHORD5: dihydroorotic acid (menaquinone-8) | (S)-dihydroorotate + Menaquinone 8 => Menaquinol 8 + Orotate | cytosol | 1.3.5.2 | HMPREF0299_RS05600 | -
YUMPS: yUMP synthetase | alpha-D-Ribose 5-phosphate + uracil <=> Water + Pseudouridine 5-phosphate | cytosol | 4.2.1.70 | (truA [HMPREF0299_RS01835] and truB [HMPREF0299_RS06750]) or unknown genes and HMPREF0299_RS07460 and HMPREF0299_RS05250 and unknown gene) | -